De Novo Triacylglycerol Biosynthesis TG(20:0/i-19:0/21:0) (SMP0034282, PW035184)

Organism: Homo sapiens
Category: Metabolic

Summary
A triglyceride (TG, triacylglycerol, TAG, or triacylglyceride) is an ester derived from glycerol and three fatty acids. Triglycerides are the main constituents of body fat in humans and other animals, as well as vegetable fat. They are also present in the blood to enable the bidirectional transference of adipose fat and blood glucose from the liver, and are a major component of human skin oils. (Wikipedia) De novo biosynthesis of triglycerides is also known as the phosphatidic acid pathway, and it is mainly associated with the liver and adipose tissue. All membrane-localized enzymes are coloured dark green in the image. First, dihydroxyacetone phosphate (or glycerone phosphate) from glycolysis is used by the cytosolic enzyme glycerol-3-phosphate dehydrogenase [NAD(+)] to synthesize sn-glycerol 3-phosphate. Second, the mitochondrial outer membrane enzyme glycerol-3-phosphate acyltransferase esterifies an acyl-group to the sn-1 position of sn-glycerol 3-phosphate to form 1-acyl-sn-glycerol 3-phosphate (lysophosphatidic acid or LPA). The next three steps are localized to the endoplasmic reticulum membrane. The enzyme 1-acyl-sn-glycerol-3-phosphate acyltransferase converts LPA into phosphatidic acid (1,2-diacyl-sn-glycerol 3-phosphate) by esterifying an acyl-group to the sn-2 position of the glycerol backbone. Next, magnesium-dependent phosphatidate phosphatase catalyzes the conversion of phosphatidic acid into diacylglycerol. Last, the enzyme diacylglycerol O-acyltransferase synthesizes triacylglycerol from diacylglycerol and a fatty acyl-CoA.

Steps
1. NADH + Dihydroxyacetone phosphate + Hydrogen Ion => NAD + Glycerol 3-phosphate; catalyst: Glycerol-3-phosphate dehydrogenase [NAD(+)], cytoplasmic (GPD1)
2. Eicosanoyl-CoA + Glycerol 3-phosphate => Coenzyme A + LPA(20:0/0:0); catalyst: Glycerol-3-phosphate acyltransferase 1, mitochondrial (GPAM)
3. LPA(20:0/0:0) + Isononadecanoyl-CoA => Coenzyme A + PA(20:0/i-19:0); catalyst: 1-acyl-sn-glycerol-3-phosphate acyltransferase alpha (AGPAT1)
4. PA(20:0/i-19:0) + Water => Phosphate + DG(20:0/i-19:0/0:0); catalyst: Phosphatidate phosphatase LPIN1 (LPIN1)
5. Heneicosanoyl-CoA + DG(20:0/i-19:0/0:0) => Coenzyme A + TG(20:0/i-19:0/21:0); catalyst: Diacylglycerol O-acyltransferase 1 (DGAT1)

Linked pathways
Glycolysis via Dihydroxyacetone phosphate

Proteins
Glycerol-3-phosphate acyltransferase 1, mitochondrial (GPAM, Q9HCL2); Glycerol-3-phosphate dehydrogenase [NAD(+)], cytoplasmic (GPD1, P21695); 1-acyl-sn-glycerol-3-phosphate acyltransferase alpha (AGPAT1, Q99943); Diacylglycerol O-acyltransferase 1 (DGAT1, O75907); Phosphatidate phosphatase LPIN1 (LPIN1, Q14693)

Metabolites
Coenzyme A; DG(20:0/i-19:0/0:0); Dihydroxyacetone phosphate; Eicosanoyl-CoA; Glycerol 3-phosphate; Heneicosanoyl-CoA; Hydrogen Ion; Isononadecanoyl-CoA; LPA(20:0/0:0); NAD; NADH; PA(20:0/i-19:0); Phosphate; TG(20:0/i-19:0/21:0); Water

References
PMID 18238778, PMID 21873652, PMID 16214399, PMID 8944226, PMID 24549054, PMID 7772607, PMID 14702039, PMID 17974005